modelSCE_hLF (edkerk/pcSecYeastSpecies): Reactions with no subsystem (part 90 of 120)
Organism: Saccharomyces cerevisiae S288C
21266 reactions and 874 genes.

18540. r_YHR174W_peptide_translation
   1754 H2O + 877 ATP + 877 GTP + 58 Ala-tRNA(Ala) + 14 Arg-tRNA(Arg) + 21 Asn-tRNA(Asn) + 30 Asp-tRNA(Asp) + Cys-tRNA(Cys) + 9 Gln-tRNA(Gln) + 28 Glu-tRNA(Glu) + 35 Gly-tRNA(Gly) + 10 His-tRNA(His) + 20 Ile-tRNA(Ile) + 38 Leu-tRNA(Leu) + 35 Lys-tRNA(Lys) + 11 Met-tRNA(Met) + 15 Phe-tRNA(Phe) + 13 Pro-tRNA(Pro) + 30 Ser-tRNA(Ser) + 20 Thr-tRNA(Thr) + 5 Trp-tRNA(Trp) + 10 Tyr-tRNA(Tyr) + 35 Val-tRNA(Val) => 1754 H+ + 1754 phosphate + 877 ADP + 877 GDP + 58 tRNA(Ala) + 14 tRNA(Arg) + 21 tRNA(Asn) + 30 tRNA(Asp) + tRNA(Cys) + 9 tRNA(Gln) + 28 tRNA(Glu) + 35 tRNA(Gly) + 10 tRNA(His) + 20 tRNA(Ile) + 38 tRNA(Leu) + 35 tRNA(Lys) + 11 tRNA(Met) + 15 tRNA(Phe) + 13 tRNA(Pro) + 30 tRNA(Ser) + 20 tRNA(Thr) + 5 tRNA(Trp) + 10 tRNA(Tyr) + 35 tRNA(Val) + YHR174W_peptide  (cytoplasm)

18541. r_YHR183W_peptide_translation
   1962 H2O + 981 ATP + 981 GTP + 47 Ala-tRNA(Ala) + 21 Arg-tRNA(Arg) + 21 Asn-tRNA(Asn) + 31 Asp-tRNA(Asp) + 7 Cys-tRNA(Cys) + 14 Gln-tRNA(Gln) + 27 Glu-tRNA(Glu) + 47 Gly-tRNA(Gly) + 9 His-tRNA(His) + 36 Ile-tRNA(Ile) + 42 Leu-tRNA(Leu) + 33 Lys-tRNA(Lys) + 12 Met-tRNA(Met) + 22 Phe-tRNA(Phe) + 21 Pro-tRNA(Pro) + 30 Ser-tRNA(Ser) + 19 Thr-tRNA(Thr) + 8 Trp-tRNA(Trp) + 15 Tyr-tRNA(Tyr) + 28 Val-tRNA(Val) => 1962 H+ + 1962 phosphate + 981 ADP + 981 GDP + 47 tRNA(Ala) + 21 tRNA(Arg) + 21 tRNA(Asn) + 31 tRNA(Asp) + 7 tRNA(Cys) + 14 tRNA(Gln) + 27 tRNA(Glu) + 47 tRNA(Gly) + 9 tRNA(His) + 36 tRNA(Ile) + 42 tRNA(Leu) + 33 tRNA(Lys) + 12 tRNA(Met) + 22 tRNA(Phe) + 21 tRNA(Pro) + 30 tRNA(Ser) + 19 tRNA(Thr) + 8 tRNA(Trp) + 15 tRNA(Tyr) + 28 tRNA(Val) + YHR183W_peptide  (cytoplasm)

18542. r_YHR190W_peptide_translation
   1782 H2O + 891 ATP + 891 GTP + 21 Ala-tRNA(Ala) + 18 Arg-tRNA(Arg) + 22 Asn-tRNA(Asn) + 27 Asp-tRNA(Asp) + 8 Cys-tRNA(Cys) + 18 Gln-tRNA(Gln) + 33 Glu-tRNA(Glu) + 16 Gly-tRNA(Gly) + 14 His-tRNA(His) + 32 Ile-tRNA(Ile) + 64 Leu-tRNA(Leu) + 29 Lys-tRNA(Lys) + 12 Met-tRNA(Met) + 22 Phe-tRNA(Phe) + 16 Pro-tRNA(Pro) + 21 Ser-tRNA(Ser) + 20 Thr-tRNA(Thr) + 3 Trp-tRNA(Trp) + 23 Tyr-tRNA(Tyr) + 26 Val-tRNA(Val) => 1782 H+ + 1782 phosphate + 891 ADP + 891 GDP + 21 tRNA(Ala) + 18 tRNA(Arg) + 22 tRNA(Asn) + 27 tRNA(Asp) + 8 tRNA(Cys) + 18 tRNA(Gln) + 33 tRNA(Glu) + 16 tRNA(Gly) + 14 tRNA(His) + 32 tRNA(Ile) + 64 tRNA(Leu) + 29 tRNA(Lys) + 12 tRNA(Met) + 22 tRNA(Phe) + 16 tRNA(Pro) + 21 tRNA(Ser) + 20 tRNA(Thr) + 3 tRNA(Trp) + 23 tRNA(Tyr) + 26 tRNA(Val) + YHR190W_peptide  (cytoplasm)

18543. r_YHR201C_peptide_translation
   1594 H2O + 797 ATP + 797 GTP + 18 Ala-tRNA(Ala) + 19 Arg-tRNA(Arg) + 22 Asn-tRNA(Asn) + 26 Asp-tRNA(Asp) + 5 Cys-tRNA(Cys) + 15 Gln-tRNA(Gln) + 34 Glu-tRNA(Glu) + 24 Gly-tRNA(Gly) + 7 His-tRNA(His) + 27 Ile-tRNA(Ile) + 43 Leu-tRNA(Leu) + 32 Lys-tRNA(Lys) + 9 Met-tRNA(Met) + 15 Phe-tRNA(Phe) + 9 Pro-tRNA(Pro) + 35 Ser-tRNA(Ser) + 9 Thr-tRNA(Thr) + 3 Trp-tRNA(Trp) + 14 Tyr-tRNA(Tyr) + 32 Val-tRNA(Val) => 1594 H+ + 1594 phosphate + 797 ADP + 797 GDP + 18 tRNA(Ala) + 19 tRNA(Arg) + 22 tRNA(Asn) + 26 tRNA(Asp) + 5 tRNA(Cys) + 15 tRNA(Gln) + 34 tRNA(Glu) + 24 tRNA(Gly) + 7 tRNA(His) + 27 tRNA(Ile) + 43 tRNA(Leu) + 32 tRNA(Lys) + 9 tRNA(Met) + 15 tRNA(Phe) + 9 tRNA(Pro) + 35 tRNA(Ser) + 9 tRNA(Thr) + 3 tRNA(Trp) + 14 tRNA(Tyr) + 32 tRNA(Val) + YHR201C_peptide  (cytoplasm)

18544. r_YHR208W_peptide_translation
   1578 H2O + 789 ATP + 789 GTP + 30 Ala-tRNA(Ala) + 17 Arg-tRNA(Arg) + 19 Asn-tRNA(Asn) + 15 Asp-tRNA(Asp) + 4 Cys-tRNA(Cys) + 15 Gln-tRNA(Gln) + 23 Glu-tRNA(Glu) + 34 Gly-tRNA(Gly) + 6 His-tRNA(His) + 21 Ile-tRNA(Ile) + 40 Leu-tRNA(Leu) + 28 Lys-tRNA(Lys) + 8 Met-tRNA(Met) + 14 Phe-tRNA(Phe) + 26 Pro-tRNA(Pro) + 17 Ser-tRNA(Ser) + 32 Thr-tRNA(Thr) + 8 Trp-tRNA(Trp) + 15 Tyr-tRNA(Tyr) + 22 Val-tRNA(Val) => 1578 H+ + 1578 phosphate + 789 ADP + 789 GDP + 30 tRNA(Ala) + 17 tRNA(Arg) + 19 tRNA(Asn) + 15 tRNA(Asp) + 4 tRNA(Cys) + 15 tRNA(Gln) + 23 tRNA(Glu) + 34 tRNA(Gly) + 6 tRNA(His) + 21 tRNA(Ile) + 40 tRNA(Leu) + 28 tRNA(Lys) + 8 tRNA(Met) + 14 tRNA(Phe) + 26 tRNA(Pro) + 17 tRNA(Ser) + 32 tRNA(Thr) + 8 tRNA(Trp) + 15 tRNA(Tyr) + 22 tRNA(Val) + YHR208W_peptide  (cytoplasm)

18545. r_YHR215W_peptide_translation
   1874 H2O + 937 ATP + 937 GTP + 29 Ala-tRNA(Ala) + 15 Arg-tRNA(Arg) + 33 Asn-tRNA(Asn) + 33 Asp-tRNA(Asp) + 9 Cys-tRNA(Cys) + 16 Gln-tRNA(Gln) + 24 Glu-tRNA(Glu) + 30 Gly-tRNA(Gly) + 9 His-tRNA(His) + 23 Ile-tRNA(Ile) + 35 Leu-tRNA(Leu) + 25 Lys-tRNA(Lys) + 9 Met-tRNA(Met) + 26 Phe-tRNA(Phe) + 13 Pro-tRNA(Pro) + 39 Ser-tRNA(Ser) + 37 Thr-tRNA(Thr) + 7 Trp-tRNA(Trp) + 28 Tyr-tRNA(Tyr) + 28 Val-tRNA(Val) => 1874 H+ + 1874 phosphate + 937 ADP + 937 GDP + 29 tRNA(Ala) + 15 tRNA(Arg) + 33 tRNA(Asn) + 33 tRNA(Asp) + 9 tRNA(Cys) + 16 tRNA(Gln) + 24 tRNA(Glu) + 30 tRNA(Gly) + 9 tRNA(His) + 23 tRNA(Ile) + 35 tRNA(Leu) + 25 tRNA(Lys) + 9 tRNA(Met) + 26 tRNA(Phe) + 13 tRNA(Pro) + 39 tRNA(Ser) + 37 tRNA(Thr) + 7 tRNA(Trp) + 28 tRNA(Tyr) + 28 tRNA(Val) + YHR215W_peptide  (cytoplasm)

18546. r_YHR216W_peptide_translation
   2098 H2O + 1049 ATP + 1049 GTP + 36 Ala-tRNA(Ala) + 23 Arg-tRNA(Arg) + 29 Asn-tRNA(Asn) + 26 Asp-tRNA(Asp) + 8 Cys-tRNA(Cys) + 21 Gln-tRNA(Gln) + 25 Glu-tRNA(Glu) + 53 Gly-tRNA(Gly) + 7 His-tRNA(His) + 29 Ile-tRNA(Ile) + 50 Leu-tRNA(Leu) + 34 Lys-tRNA(Lys) + 21 Met-tRNA(Met) + 18 Phe-tRNA(Phe) + 16 Pro-tRNA(Pro) + 39 Ser-tRNA(Ser) + 35 Thr-tRNA(Thr) + Trp-tRNA(Trp) + 13 Tyr-tRNA(Tyr) + 40 Val-tRNA(Val) => 2098 H+ + 2098 phosphate + 1049 ADP + 1049 GDP + 36 tRNA(Ala) + 23 tRNA(Arg) + 29 tRNA(Asn) + 26 tRNA(Asp) + 8 tRNA(Cys) + 21 tRNA(Gln) + 25 tRNA(Glu) + 53 tRNA(Gly) + 7 tRNA(His) + 29 tRNA(Ile) + 50 tRNA(Leu) + 34 tRNA(Lys) + 21 tRNA(Met) + 18 tRNA(Phe) + 16 tRNA(Pro) + 39 tRNA(Ser) + 35 tRNA(Thr) + tRNA(Trp) + 13 tRNA(Tyr) + 40 tRNA(Val) + YHR216W_peptide  (cytoplasm)

18547. r_YIL002C_peptide_translation
   3790 H2O + 1895 ATP + 1895 GTP + 38 Ala-tRNA(Ala) + 44 Arg-tRNA(Arg) + 39 Asn-tRNA(Asn) + 62 Asp-tRNA(Asp) + 10 Cys-tRNA(Cys) + 28 Gln-tRNA(Gln) + 67 Glu-tRNA(Glu) + 51 Gly-tRNA(Gly) + 18 His-tRNA(His) + 75 Ile-tRNA(Ile) + 84 Leu-tRNA(Leu) + 78 Lys-tRNA(Lys) + 14 Met-tRNA(Met) + 48 Phe-tRNA(Phe) + 38 Pro-tRNA(Pro) + 86 Ser-tRNA(Ser) + 49 Thr-tRNA(Thr) + 13 Trp-tRNA(Trp) + 45 Tyr-tRNA(Tyr) + 60 Val-tRNA(Val) => 3790 H+ + 3790 phosphate + 1895 ADP + 1895 GDP + 38 tRNA(Ala) + 44 tRNA(Arg) + 39 tRNA(Asn) + 62 tRNA(Asp) + 10 tRNA(Cys) + 28 tRNA(Gln) + 67 tRNA(Glu) + 51 tRNA(Gly) + 18 tRNA(His) + 75 tRNA(Ile) + 84 tRNA(Leu) + 78 tRNA(Lys) + 14 tRNA(Met) + 48 tRNA(Phe) + 38 tRNA(Pro) + 86 tRNA(Ser) + 49 tRNA(Thr) + 13 tRNA(Trp) + 45 tRNA(Tyr) + 60 tRNA(Val) + YIL002C_peptide  (cytoplasm)

18548. r_YIL006W_peptide_translation
   1498 H2O + 749 ATP + 749 GTP + 25 Ala-tRNA(Ala) + 18 Arg-tRNA(Arg) + 13 Asn-tRNA(Asn) + 11 Asp-tRNA(Asp) + 5 Cys-tRNA(Cys) + 17 Gln-tRNA(Gln) + 18 Glu-tRNA(Glu) + 22 Gly-tRNA(Gly) + 10 His-tRNA(His) + 27 Ile-tRNA(Ile) + 39 Leu-tRNA(Leu) + 16 Lys-tRNA(Lys) + 10 Met-tRNA(Met) + 24 Phe-tRNA(Phe) + 21 Pro-tRNA(Pro) + 31 Ser-tRNA(Ser) + 28 Thr-tRNA(Thr) + 3 Trp-tRNA(Trp) + 16 Tyr-tRNA(Tyr) + 20 Val-tRNA(Val) => 1498 H+ + 1498 phosphate + 749 ADP + 749 GDP + 25 tRNA(Ala) + 18 tRNA(Arg) + 13 tRNA(Asn) + 11 tRNA(Asp) + 5 tRNA(Cys) + 17 tRNA(Gln) + 18 tRNA(Glu) + 22 tRNA(Gly) + 10 tRNA(His) + 27 tRNA(Ile) + 39 tRNA(Leu) + 16 tRNA(Lys) + 10 tRNA(Met) + 24 tRNA(Phe) + 21 tRNA(Pro) + 31 tRNA(Ser) + 28 tRNA(Thr) + 3 tRNA(Trp) + 16 tRNA(Tyr) + 20 tRNA(Val) + YIL006W_peptide  (cytoplasm)

18549. r_YIL009W_peptide_translation
   2782 H2O + 1391 ATP + 1391 GTP + 45 Ala-tRNA(Ala) + 28 Arg-tRNA(Arg) + 29 Asn-tRNA(Asn) + 29 Asp-tRNA(Asp) + 10 Cys-tRNA(Cys) + 13 Gln-tRNA(Gln) + 49 Glu-tRNA(Glu) + 51 Gly-tRNA(Gly) + 16 His-tRNA(His) + 56 Ile-tRNA(Ile) + 52 Leu-tRNA(Leu) + 67 Lys-tRNA(Lys) + 19 Met-tRNA(Met) + 28 Phe-tRNA(Phe) + 28 Pro-tRNA(Pro) + 44 Ser-tRNA(Ser) + 34 Thr-tRNA(Thr) + 11 Trp-tRNA(Trp) + 27 Tyr-tRNA(Tyr) + 59 Val-tRNA(Val) => 2782 H+ + 2782 phosphate + 1391 ADP + 1391 GDP + 45 tRNA(Ala) + 28 tRNA(Arg) + 29 tRNA(Asn) + 29 tRNA(Asp) + 10 tRNA(Cys) + 13 tRNA(Gln) + 49 tRNA(Glu) + 51 tRNA(Gly) + 16 tRNA(His) + 56 tRNA(Ile) + 52 tRNA(Leu) + 67 tRNA(Lys) + 19 tRNA(Met) + 28 tRNA(Phe) + 28 tRNA(Pro) + 44 tRNA(Ser) + 34 tRNA(Thr) + 11 tRNA(Trp) + 27 tRNA(Tyr) + 59 tRNA(Val) + YIL009W_peptide  (cytoplasm)

18550. r_YIL010W_peptide_translation
   866 H2O + 433 ATP + 433 GTP + 14 Ala-tRNA(Ala) + 12 Arg-tRNA(Arg) + 11 Asn-tRNA(Asn) + 10 Asp-tRNA(Asp) + 2 Cys-tRNA(Cys) + 7 Gln-tRNA(Gln) + 19 Glu-tRNA(Glu) + 10 Gly-tRNA(Gly) + 3 His-tRNA(His) + 12 Ile-tRNA(Ile) + 18 Leu-tRNA(Leu) + 25 Lys-tRNA(Lys) + 3 Met-tRNA(Met) + 10 Phe-tRNA(Phe) + 12 Pro-tRNA(Pro) + 20 Ser-tRNA(Ser) + 8 Thr-tRNA(Thr) + 4 Tyr-tRNA(Tyr) + 16 Val-tRNA(Val) => 866 H+ + 866 phosphate + 433 ADP + 433 GDP + 14 tRNA(Ala) + 12 tRNA(Arg) + 11 tRNA(Asn) + 10 tRNA(Asp) + 2 tRNA(Cys) + 7 tRNA(Gln) + 19 tRNA(Glu) + 10 tRNA(Gly) + 3 tRNA(His) + 12 tRNA(Ile) + 18 tRNA(Leu) + 25 tRNA(Lys) + 3 tRNA(Met) + 10 tRNA(Phe) + 12 tRNA(Pro) + 20 tRNA(Ser) + 8 tRNA(Thr) + 4 tRNA(Tyr) + 16 tRNA(Val) + YIL010W_peptide  (cytoplasm)

18551. r_YIL013C_peptide_translation
   5650 H2O + 2825 ATP + 2825 GTP + 80 Ala-tRNA(Ala) + 50 Arg-tRNA(Arg) + 71 Asn-tRNA(Asn) + 67 Asp-tRNA(Asp) + 33 Cys-tRNA(Cys) + 51 Gln-tRNA(Gln) + 69 Glu-tRNA(Glu) + 69 Gly-tRNA(Gly) + 35 His-tRNA(His) + 98 Ile-tRNA(Ile) + 143 Leu-tRNA(Leu) + 76 Lys-tRNA(Lys) + 33 Met-tRNA(Met) + 98 Phe-tRNA(Phe) + 52 Pro-tRNA(Pro) + 124 Ser-tRNA(Ser) + 86 Thr-tRNA(Thr) + 20 Trp-tRNA(Trp) + 65 Tyr-tRNA(Tyr) + 92 Val-tRNA(Val) => 5650 H+ + 5650 phosphate + 2825 ADP + 2825 GDP + 80 tRNA(Ala) + 50 tRNA(Arg) + 71 tRNA(Asn) + 67 tRNA(Asp) + 33 tRNA(Cys) + 51 tRNA(Gln) + 69 tRNA(Glu) + 69 tRNA(Gly) + 35 tRNA(His) + 98 tRNA(Ile) + 143 tRNA(Leu) + 76 tRNA(Lys) + 33 tRNA(Met) + 98 tRNA(Phe) + 52 tRNA(Pro) + 124 tRNA(Ser) + 86 tRNA(Thr) + 20 tRNA(Trp) + 65 tRNA(Tyr) + 92 tRNA(Val) + YIL013C_peptide  (cytoplasm)

18552. r_YIL020C_peptide_translation
   1050 H2O + 525 ATP + 525 GTP + 11 Ala-tRNA(Ala) + 10 Arg-tRNA(Arg) + 11 Asn-tRNA(Asn) + 23 Asp-tRNA(Asp) + 8 Cys-tRNA(Cys) + 10 Gln-tRNA(Gln) + 17 Glu-tRNA(Glu) + 22 Gly-tRNA(Gly) + 6 His-tRNA(His) + 12 Ile-tRNA(Ile) + 30 Leu-tRNA(Leu) + 24 Lys-tRNA(Lys) + 3 Met-tRNA(Met) + 11 Phe-tRNA(Phe) + 4 Pro-tRNA(Pro) + 13 Ser-tRNA(Ser) + 15 Thr-tRNA(Thr) + 7 Trp-tRNA(Trp) + 6 Tyr-tRNA(Tyr) + 19 Val-tRNA(Val) => 1050 H+ + 1050 phosphate + 525 ADP + 525 GDP + 11 tRNA(Ala) + 10 tRNA(Arg) + 11 tRNA(Asn) + 23 tRNA(Asp) + 8 tRNA(Cys) + 10 tRNA(Gln) + 17 tRNA(Glu) + 22 tRNA(Gly) + 6 tRNA(His) + 12 tRNA(Ile) + 30 tRNA(Leu) + 24 tRNA(Lys) + 3 tRNA(Met) + 11 tRNA(Phe) + 4 tRNA(Pro) + 13 tRNA(Ser) + 15 tRNA(Thr) + 7 tRNA(Trp) + 6 tRNA(Tyr) + 19 tRNA(Val) + YIL020C_peptide  (cytoplasm)

18553. r_YIL023C_peptide_translation
   1390 H2O + 695 ATP + 695 GTP + 29 Ala-tRNA(Ala) + 7 Arg-tRNA(Arg) + 12 Asn-tRNA(Asn) + 11 Asp-tRNA(Asp) + 4 Cys-tRNA(Cys) + 11 Gln-tRNA(Gln) + 11 Glu-tRNA(Glu) + 25 Gly-tRNA(Gly) + 20 His-tRNA(His) + 29 Ile-tRNA(Ile) + 41 Leu-tRNA(Leu) + 11 Lys-tRNA(Lys) + 11 Met-tRNA(Met) + 22 Phe-tRNA(Phe) + 11 Pro-tRNA(Pro) + 39 Ser-tRNA(Ser) + 21 Thr-tRNA(Thr) + 2 Trp-tRNA(Trp) + 6 Tyr-tRNA(Tyr) + 24 Val-tRNA(Val) => 1390 H+ + 1390 phosphate + 695 ADP + 695 GDP + 29 tRNA(Ala) + 7 tRNA(Arg) + 12 tRNA(Asn) + 11 tRNA(Asp) + 4 tRNA(Cys) + 11 tRNA(Gln) + 11 tRNA(Glu) + 25 tRNA(Gly) + 20 tRNA(His) + 29 tRNA(Ile) + 41 tRNA(Leu) + 11 tRNA(Lys) + 11 tRNA(Met) + 22 tRNA(Phe) + 11 tRNA(Pro) + 39 tRNA(Ser) + 21 tRNA(Thr) + 2 tRNA(Trp) + 6 tRNA(Tyr) + 24 tRNA(Val) + YIL023C_peptide  (cytoplasm)

18554. r_YIL043C_peptide_translation
   1142 H2O + 571 ATP + 571 GTP + 14 Ala-tRNA(Ala) + 10 Arg-tRNA(Arg) + 10 Asn-tRNA(Asn) + 19 Asp-tRNA(Asp) + 2 Cys-tRNA(Cys) + 8 Gln-tRNA(Gln) + 11 Glu-tRNA(Glu) + 22 Gly-tRNA(Gly) + 8 His-tRNA(His) + 25 Ile-tRNA(Ile) + 24 Leu-tRNA(Leu) + 24 Lys-tRNA(Lys) + 12 Met-tRNA(Met) + 11 Phe-tRNA(Phe) + 18 Pro-tRNA(Pro) + 15 Ser-tRNA(Ser) + 16 Thr-tRNA(Thr) + Trp-tRNA(Trp) + 9 Tyr-tRNA(Tyr) + 26 Val-tRNA(Val) => 1142 H+ + 1142 phosphate + 571 ADP + 571 GDP + 14 tRNA(Ala) + 10 tRNA(Arg) + 10 tRNA(Asn) + 19 tRNA(Asp) + 2 tRNA(Cys) + 8 tRNA(Gln) + 11 tRNA(Glu) + 22 tRNA(Gly) + 8 tRNA(His) + 25 tRNA(Ile) + 24 tRNA(Leu) + 24 tRNA(Lys) + 12 tRNA(Met) + 11 tRNA(Phe) + 18 tRNA(Pro) + 15 tRNA(Ser) + 16 tRNA(Thr) + tRNA(Trp) + 9 tRNA(Tyr) + 26 tRNA(Val) + YIL043C_peptide  (cytoplasm)

18555. r_YIL048W_peptide_translation
   4610 H2O + 2305 ATP + 2305 GTP + 65 Ala-tRNA(Ala) + 49 Arg-tRNA(Arg) + 60 Asn-tRNA(Asn) + 73 Asp-tRNA(Asp) + 17 Cys-tRNA(Cys) + 41 Gln-tRNA(Gln) + 60 Glu-tRNA(Glu) + 47 Gly-tRNA(Gly) + 29 His-tRNA(His) + 79 Ile-tRNA(Ile) + 129 Leu-tRNA(Leu) + 68 Lys-tRNA(Lys) + 26 Met-tRNA(Met) + 52 Phe-tRNA(Phe) + 37 Pro-tRNA(Pro) + 104 Ser-tRNA(Ser) + 79 Thr-tRNA(Thr) + 12 Trp-tRNA(Trp) + 44 Tyr-tRNA(Tyr) + 81 Val-tRNA(Val) => 4610 H+ + 4610 phosphate + 2305 ADP + 2305 GDP + 65 tRNA(Ala) + 49 tRNA(Arg) + 60 tRNA(Asn) + 73 tRNA(Asp) + 17 tRNA(Cys) + 41 tRNA(Gln) + 60 tRNA(Glu) + 47 tRNA(Gly) + 29 tRNA(His) + 79 tRNA(Ile) + 129 tRNA(Leu) + 68 tRNA(Lys) + 26 tRNA(Met) + 52 tRNA(Phe) + 37 tRNA(Pro) + 104 tRNA(Ser) + 79 tRNA(Thr) + 12 tRNA(Trp) + 44 tRNA(Tyr) + 81 tRNA(Val) + YIL048W_peptide  (cytoplasm)

18556. r_YIL053W_peptide_translation
   1006 H2O + 503 ATP + 503 GTP + 26 Ala-tRNA(Ala) + 6 Arg-tRNA(Arg) + 9 Asn-tRNA(Asn) + 21 Asp-tRNA(Asp) + 3 Cys-tRNA(Cys) + 3 Gln-tRNA(Gln) + 19 Glu-tRNA(Glu) + 17 Gly-tRNA(Gly) + 6 His-tRNA(His) + 21 Ile-tRNA(Ile) + 17 Leu-tRNA(Leu) + 26 Lys-tRNA(Lys) + 3 Met-tRNA(Met) + 13 Phe-tRNA(Phe) + 15 Pro-tRNA(Pro) + 8 Ser-tRNA(Ser) + 10 Thr-tRNA(Thr) + 5 Trp-tRNA(Trp) + 9 Tyr-tRNA(Tyr) + 14 Val-tRNA(Val) => 1006 H+ + 1006 phosphate + 503 ADP + 503 GDP + 26 tRNA(Ala) + 6 tRNA(Arg) + 9 tRNA(Asn) + 21 tRNA(Asp) + 3 tRNA(Cys) + 3 tRNA(Gln) + 19 tRNA(Glu) + 17 tRNA(Gly) + 6 tRNA(His) + 21 tRNA(Ile) + 17 tRNA(Leu) + 26 tRNA(Lys) + 3 tRNA(Met) + 13 tRNA(Phe) + 15 tRNA(Pro) + 8 tRNA(Ser) + 10 tRNA(Thr) + 5 tRNA(Trp) + 9 tRNA(Tyr) + 14 tRNA(Val) + YIL053W_peptide  (cytoplasm)

18557. r_YIL066C_peptide_translation
   3482 H2O + 1741 ATP + 1741 GTP + 70 Ala-tRNA(Ala) + 39 Arg-tRNA(Arg) + 41 Asn-tRNA(Asn) + 49 Asp-tRNA(Asp) + 13 Cys-tRNA(Cys) + 34 Gln-tRNA(Gln) + 58 Glu-tRNA(Glu) + 48 Gly-tRNA(Gly) + 19 His-tRNA(His) + 58 Ile-tRNA(Ile) + 67 Leu-tRNA(Leu) + 51 Lys-tRNA(Lys) + 27 Met-tRNA(Met) + 31 Phe-tRNA(Phe) + 41 Pro-tRNA(Pro) + 66 Ser-tRNA(Ser) + 61 Thr-tRNA(Thr) + 12 Trp-tRNA(Trp) + 37 Tyr-tRNA(Tyr) + 48 Val-tRNA(Val) => 3482 H+ + 3482 phosphate + 1741 ADP + 1741 GDP + 70 tRNA(Ala) + 39 tRNA(Arg) + 41 tRNA(Asn) + 49 tRNA(Asp) + 13 tRNA(Cys) + 34 tRNA(Gln) + 58 tRNA(Glu) + 48 tRNA(Gly) + 19 tRNA(His) + 58 tRNA(Ile) + 67 tRNA(Leu) + 51 tRNA(Lys) + 27 tRNA(Met) + 31 tRNA(Phe) + 41 tRNA(Pro) + 66 tRNA(Ser) + 61 tRNA(Thr) + 12 tRNA(Trp) + 37 tRNA(Tyr) + 48 tRNA(Val) + YIL066C_peptide  (cytoplasm)

18558. r_YIL074C_peptide_translation
   1882 H2O + 941 ATP + 941 GTP + 38 Ala-tRNA(Ala) + 16 Arg-tRNA(Arg) + 27 Asn-tRNA(Asn) + 22 Asp-tRNA(Asp) + 4 Cys-tRNA(Cys) + 18 Gln-tRNA(Gln) + 28 Glu-tRNA(Glu) + 30 Gly-tRNA(Gly) + 12 His-tRNA(His) + 39 Ile-tRNA(Ile) + 43 Leu-tRNA(Leu) + 27 Lys-tRNA(Lys) + 10 Met-tRNA(Met) + 14 Phe-tRNA(Phe) + 17 Pro-tRNA(Pro) + 47 Ser-tRNA(Ser) + 26 Thr-tRNA(Thr) + 3 Trp-tRNA(Trp) + 14 Tyr-tRNA(Tyr) + 35 Val-tRNA(Val) => 1882 H+ + 1882 phosphate + 941 ADP + 941 GDP + 38 tRNA(Ala) + 16 tRNA(Arg) + 27 tRNA(Asn) + 22 tRNA(Asp) + 4 tRNA(Cys) + 18 tRNA(Gln) + 28 tRNA(Glu) + 30 tRNA(Gly) + 12 tRNA(His) + 39 tRNA(Ile) + 43 tRNA(Leu) + 27 tRNA(Lys) + 10 tRNA(Met) + 14 tRNA(Phe) + 17 tRNA(Pro) + 47 tRNA(Ser) + 26 tRNA(Thr) + 3 tRNA(Trp) + 14 tRNA(Tyr) + 35 tRNA(Val) + YIL074C_peptide  (cytoplasm)

18559. r_YIL078W_peptide_translation
   2942 H2O + 1471 ATP + 1471 GTP + 39 Ala-tRNA(Ala) + 39 Arg-tRNA(Arg) + 32 Asn-tRNA(Asn) + 44 Asp-tRNA(Asp) + 12 Cys-tRNA(Cys) + 27 Gln-tRNA(Gln) + 64 Glu-tRNA(Glu) + 47 Gly-tRNA(Gly) + 19 His-tRNA(His) + 35 Ile-tRNA(Ile) + 62 Leu-tRNA(Leu) + 65 Lys-tRNA(Lys) + 23 Met-tRNA(Met) + 39 Phe-tRNA(Phe) + 28 Pro-tRNA(Pro) + 47 Ser-tRNA(Ser) + 30 Thr-tRNA(Thr) + 13 Trp-tRNA(Trp) + 24 Tyr-tRNA(Tyr) + 46 Val-tRNA(Val) => 2942 H+ + 2942 phosphate + 1471 ADP + 1471 GDP + 39 tRNA(Ala) + 39 tRNA(Arg) + 32 tRNA(Asn) + 44 tRNA(Asp) + 12 tRNA(Cys) + 27 tRNA(Gln) + 64 tRNA(Glu) + 47 tRNA(Gly) + 19 tRNA(His) + 35 tRNA(Ile) + 62 tRNA(Leu) + 65 tRNA(Lys) + 23 tRNA(Met) + 39 tRNA(Phe) + 28 tRNA(Pro) + 47 tRNA(Ser) + 30 tRNA(Thr) + 13 tRNA(Trp) + 24 tRNA(Tyr) + 46 tRNA(Val) + YIL078W_peptide  (cytoplasm)

18560. r_YIL083C_peptide_translation
   1466 H2O + 733 ATP + 733 GTP + 20 Ala-tRNA(Ala) + 16 Arg-tRNA(Arg) + 22 Asn-tRNA(Asn) + 18 Asp-tRNA(Asp) + 2 Cys-tRNA(Cys) + 12 Gln-tRNA(Gln) + 26 Glu-tRNA(Glu) + 14 Gly-tRNA(Gly) + 10 His-tRNA(His) + 24 Ile-tRNA(Ile) + 39 Leu-tRNA(Leu) + 30 Lys-tRNA(Lys) + 7 Met-tRNA(Met) + 18 Phe-tRNA(Phe) + 18 Pro-tRNA(Pro) + 25 Ser-tRNA(Ser) + 26 Thr-tRNA(Thr) + 4 Trp-tRNA(Trp) + 14 Tyr-tRNA(Tyr) + 21 Val-tRNA(Val) => 1466 H+ + 1466 phosphate + 733 ADP + 733 GDP + 20 tRNA(Ala) + 16 tRNA(Arg) + 22 tRNA(Asn) + 18 tRNA(Asp) + 2 tRNA(Cys) + 12 tRNA(Gln) + 26 tRNA(Glu) + 14 tRNA(Gly) + 10 tRNA(His) + 24 tRNA(Ile) + 39 tRNA(Leu) + 30 tRNA(Lys) + 7 tRNA(Met) + 18 tRNA(Phe) + 18 tRNA(Pro) + 25 tRNA(Ser) + 26 tRNA(Thr) + 4 tRNA(Trp) + 14 tRNA(Tyr) + 21 tRNA(Val) + YIL083C_peptide  (cytoplasm)

18561. r_YIL094C_peptide_translation
   1490 H2O + 745 ATP + 745 GTP + 35 Ala-tRNA(Ala) + 20 Arg-tRNA(Arg) + 14 Asn-tRNA(Asn) + 20 Asp-tRNA(Asp) + 5 Cys-tRNA(Cys) + 15 Gln-tRNA(Gln) + 23 Glu-tRNA(Glu) + 32 Gly-tRNA(Gly) + 4 His-tRNA(His) + 29 Ile-tRNA(Ile) + 32 Leu-tRNA(Leu) + 25 Lys-tRNA(Lys) + 6 Met-tRNA(Met) + 11 Phe-tRNA(Phe) + 15 Pro-tRNA(Pro) + 24 Ser-tRNA(Ser) + 22 Thr-tRNA(Thr) + 10 Tyr-tRNA(Tyr) + 30 Val-tRNA(Val) => 1490 H+ + 1490 phosphate + 745 ADP + 745 GDP + 35 tRNA(Ala) + 20 tRNA(Arg) + 14 tRNA(Asn) + 20 tRNA(Asp) + 5 tRNA(Cys) + 15 tRNA(Gln) + 23 tRNA(Glu) + 32 tRNA(Gly) + 4 tRNA(His) + 29 tRNA(Ile) + 32 tRNA(Leu) + 25 tRNA(Lys) + 6 tRNA(Met) + 11 tRNA(Phe) + 15 tRNA(Pro) + 24 tRNA(Ser) + 22 tRNA(Thr) + 10 tRNA(Tyr) + 30 tRNA(Val) + YIL094C_peptide  (cytoplasm)

18562. r_YIL099W_peptide_translation
   2202 H2O + 1101 ATP + 1101 GTP + 37 Ala-tRNA(Ala) + 17 Arg-tRNA(Arg) + 35 Asn-tRNA(Asn) + 37 Asp-tRNA(Asp) + 2 Cys-tRNA(Cys) + 26 Gln-tRNA(Gln) + 22 Glu-tRNA(Glu) + 40 Gly-tRNA(Gly) + 14 His-tRNA(His) + 37 Ile-tRNA(Ile) + 53 Leu-tRNA(Leu) + 18 Lys-tRNA(Lys) + 11 Met-tRNA(Met) + 31 Phe-tRNA(Phe) + 22 Pro-tRNA(Pro) + 48 Ser-tRNA(Ser) + 32 Thr-tRNA(Thr) + 13 Trp-tRNA(Trp) + 24 Tyr-tRNA(Tyr) + 31 Val-tRNA(Val) => 2202 H+ + 2202 phosphate + 1101 ADP + 1101 GDP + 37 tRNA(Ala) + 17 tRNA(Arg) + 35 tRNA(Asn) + 37 tRNA(Asp) + 2 tRNA(Cys) + 26 tRNA(Gln) + 22 tRNA(Glu) + 40 tRNA(Gly) + 14 tRNA(His) + 37 tRNA(Ile) + 53 tRNA(Leu) + 18 tRNA(Lys) + 11 tRNA(Met) + 31 tRNA(Phe) + 22 tRNA(Pro) + 48 tRNA(Ser) + 32 tRNA(Thr) + 13 tRNA(Trp) + 24 tRNA(Tyr) + 31 tRNA(Val) + YIL099W_peptide  (cytoplasm)

18563. r_YIL107C_peptide_translation
   3314 H2O + 1657 ATP + 1657 GTP + 41 Ala-tRNA(Ala) + 49 Arg-tRNA(Arg) + 66 Asn-tRNA(Asn) + 60 Asp-tRNA(Asp) + 4 Cys-tRNA(Cys) + 24 Gln-tRNA(Gln) + 44 Glu-tRNA(Glu) + 40 Gly-tRNA(Gly) + 17 His-tRNA(His) + 48 Ile-tRNA(Ile) + 72 Leu-tRNA(Leu) + 62 Lys-tRNA(Lys) + 17 Met-tRNA(Met) + 30 Phe-tRNA(Phe) + 51 Pro-tRNA(Pro) + 81 Ser-tRNA(Ser) + 47 Thr-tRNA(Thr) + 6 Trp-tRNA(Trp) + 29 Tyr-tRNA(Tyr) + 40 Val-tRNA(Val) => 3314 H+ + 3314 phosphate + 1657 ADP + 1657 GDP + 41 tRNA(Ala) + 49 tRNA(Arg) + 66 tRNA(Asn) + 60 tRNA(Asp) + 4 tRNA(Cys) + 24 tRNA(Gln) + 44 tRNA(Glu) + 40 tRNA(Gly) + 17 tRNA(His) + 48 tRNA(Ile) + 72 tRNA(Leu) + 62 tRNA(Lys) + 17 tRNA(Met) + 30 tRNA(Phe) + 51 tRNA(Pro) + 81 tRNA(Ser) + 47 tRNA(Thr) + 6 tRNA(Trp) + 29 tRNA(Tyr) + 40 tRNA(Val) + YIL107C_peptide  (cytoplasm)

18564. r_YIL111W_peptide_translation
   610 H2O + 305 ATP + 305 GTP + 9 Ala-tRNA(Ala) + 9 Arg-tRNA(Arg) + 9 Asn-tRNA(Asn) + 4 Asp-tRNA(Asp) + 6 Gln-tRNA(Gln) + 11 Glu-tRNA(Glu) + 13 Gly-tRNA(Gly) + His-tRNA(His) + 5 Ile-tRNA(Ile) + 18 Leu-tRNA(Leu) + 14 Lys-tRNA(Lys) + 4 Met-tRNA(Met) + 5 Phe-tRNA(Phe) + 8 Pro-tRNA(Pro) + 8 Ser-tRNA(Ser) + 12 Thr-tRNA(Thr) + 6 Trp-tRNA(Trp) + 4 Tyr-tRNA(Tyr) + 6 Val-tRNA(Val) => 610 H+ + 610 phosphate + 305 ADP + 305 GDP + 9 tRNA(Ala) + 9 tRNA(Arg) + 9 tRNA(Asn) + 4 tRNA(Asp) + 6 tRNA(Gln) + 11 tRNA(Glu) + 13 tRNA(Gly) + tRNA(His) + 5 tRNA(Ile) + 18 tRNA(Leu) + 14 tRNA(Lys) + 4 tRNA(Met) + 5 tRNA(Phe) + 8 tRNA(Pro) + 8 tRNA(Ser) + 12 tRNA(Thr) + 6 tRNA(Trp) + 4 tRNA(Tyr) + 6 tRNA(Val) + YIL111W_peptide  (cytoplasm)

18565. r_YIL116W_peptide_translation
   1546 H2O + 773 ATP + 773 GTP + 28 Ala-tRNA(Ala) + 14 Arg-tRNA(Arg) + 24 Asn-tRNA(Asn) + 22 Asp-tRNA(Asp) + 9 Cys-tRNA(Cys) + 9 Gln-tRNA(Gln) + 23 Glu-tRNA(Glu) + 23 Gly-tRNA(Gly) + 5 His-tRNA(His) + 22 Ile-tRNA(Ile) + 46 Leu-tRNA(Leu) + 28 Lys-tRNA(Lys) + 10 Met-tRNA(Met) + 10 Phe-tRNA(Phe) + 17 Pro-tRNA(Pro) + 22 Ser-tRNA(Ser) + 27 Thr-tRNA(Thr) + Trp-tRNA(Trp) + 18 Tyr-tRNA(Tyr) + 28 Val-tRNA(Val) => 1546 H+ + 1546 phosphate + 773 ADP + 773 GDP + 28 tRNA(Ala) + 14 tRNA(Arg) + 24 tRNA(Asn) + 22 tRNA(Asp) + 9 tRNA(Cys) + 9 tRNA(Gln) + 23 tRNA(Glu) + 23 tRNA(Gly) + 5 tRNA(His) + 22 tRNA(Ile) + 46 tRNA(Leu) + 28 tRNA(Lys) + 10 tRNA(Met) + 10 tRNA(Phe) + 17 tRNA(Pro) + 22 tRNA(Ser) + 27 tRNA(Thr) + tRNA(Trp) + 18 tRNA(Tyr) + 28 tRNA(Val) + YIL116W_peptide  (cytoplasm)

18566. r_YIL124W_peptide_translation
   1194 H2O + 597 ATP + 597 GTP + 29 Ala-tRNA(Ala) + 12 Arg-tRNA(Arg) + 16 Asn-tRNA(Asn) + 16 Asp-tRNA(Asp) + 4 Cys-tRNA(Cys) + 9 Gln-tRNA(Gln) + 14 Glu-tRNA(Glu) + 20 Gly-tRNA(Gly) + 3 His-tRNA(His) + 18 Ile-tRNA(Ile) + 25 Leu-tRNA(Leu) + 27 Lys-tRNA(Lys) + 9 Met-tRNA(Met) + 17 Phe-tRNA(Phe) + 15 Pro-tRNA(Pro) + 19 Ser-tRNA(Ser) + 13 Thr-tRNA(Thr) + Trp-tRNA(Trp) + 11 Tyr-tRNA(Tyr) + 20 Val-tRNA(Val) => 1194 H+ + 1194 phosphate + 597 ADP + 597 GDP + 29 tRNA(Ala) + 12 tRNA(Arg) + 16 tRNA(Asn) + 16 tRNA(Asp) + 4 tRNA(Cys) + 9 tRNA(Gln) + 14 tRNA(Glu) + 20 tRNA(Gly) + 3 tRNA(His) + 18 tRNA(Ile) + 25 tRNA(Leu) + 27 tRNA(Lys) + 9 tRNA(Met) + 17 tRNA(Phe) + 15 tRNA(Pro) + 19 tRNA(Ser) + 13 tRNA(Thr) + tRNA(Trp) + 11 tRNA(Tyr) + 20 tRNA(Val) + YIL124W_peptide  (cytoplasm)

18567. r_YIL125W_peptide_translation
   4062 H2O + 2031 ATP + 2031 GTP + 63 Ala-tRNA(Ala) + 49 Arg-tRNA(Arg) + 41 Asn-tRNA(Asn) + 53 Asp-tRNA(Asp) + 7 Cys-tRNA(Cys) + 46 Gln-tRNA(Gln) + 71 Glu-tRNA(Glu) + 70 Gly-tRNA(Gly) + 34 His-tRNA(His) + 46 Ile-tRNA(Ile) + 98 Leu-tRNA(Leu) + 70 Lys-tRNA(Lys) + 13 Met-tRNA(Met) + 50 Phe-tRNA(Phe) + 51 Pro-tRNA(Pro) + 80 Ser-tRNA(Ser) + 62 Thr-tRNA(Thr) + 17 Trp-tRNA(Trp) + 34 Tyr-tRNA(Tyr) + 60 Val-tRNA(Val) => 4062 H+ + 4062 phosphate + 2031 ADP + 2031 GDP + 63 tRNA(Ala) + 49 tRNA(Arg) + 41 tRNA(Asn) + 53 tRNA(Asp) + 7 tRNA(Cys) + 46 tRNA(Gln) + 71 tRNA(Glu) + 70 tRNA(Gly) + 34 tRNA(His) + 46 tRNA(Ile) + 98 tRNA(Leu) + 70 tRNA(Lys) + 13 tRNA(Met) + 50 tRNA(Phe) + 51 tRNA(Pro) + 80 tRNA(Ser) + 62 tRNA(Thr) + 17 tRNA(Trp) + 34 tRNA(Tyr) + 60 tRNA(Val) + YIL125W_peptide  (cytoplasm)

18568. r_YIL134W_peptide_translation
   1250 H2O + 625 ATP + 625 GTP + 20 Ala-tRNA(Ala) + 14 Arg-tRNA(Arg) + 15 Asn-tRNA(Asn) + 7 Asp-tRNA(Asp) + 2 Cys-tRNA(Cys) + 14 Gln-tRNA(Gln) + 10 Glu-tRNA(Glu) + 27 Gly-tRNA(Gly) + 6 His-tRNA(His) + 20 Ile-tRNA(Ile) + 42 Leu-tRNA(Leu) + 21 Lys-tRNA(Lys) + 8 Met-tRNA(Met) + 12 Phe-tRNA(Phe) + 9 Pro-tRNA(Pro) + 25 Ser-tRNA(Ser) + 20 Thr-tRNA(Thr) + 4 Trp-tRNA(Trp) + 13 Tyr-tRNA(Tyr) + 23 Val-tRNA(Val) => 1250 H+ + 1250 phosphate + 625 ADP + 625 GDP + 20 tRNA(Ala) + 14 tRNA(Arg) + 15 tRNA(Asn) + 7 tRNA(Asp) + 2 tRNA(Cys) + 14 tRNA(Gln) + 10 tRNA(Glu) + 27 tRNA(Gly) + 6 tRNA(His) + 20 tRNA(Ile) + 42 tRNA(Leu) + 21 tRNA(Lys) + 8 tRNA(Met) + 12 tRNA(Phe) + 9 tRNA(Pro) + 25 tRNA(Ser) + 20 tRNA(Thr) + 4 tRNA(Trp) + 13 tRNA(Tyr) + 23 tRNA(Val) + YIL134W_peptide  (cytoplasm)

18569. r_YIL145C_peptide_translation
   1242 H2O + 621 ATP + 621 GTP + 15 Ala-tRNA(Ala) + 17 Arg-tRNA(Arg) + 15 Asn-tRNA(Asn) + 19 Asp-tRNA(Asp) + 4 Cys-tRNA(Cys) + 14 Gln-tRNA(Gln) + 21 Glu-tRNA(Glu) + 13 Gly-tRNA(Gly) + 5 His-tRNA(His) + 22 Ile-tRNA(Ile) + 29 Leu-tRNA(Leu) + 15 Lys-tRNA(Lys) + 8 Met-tRNA(Met) + 15 Phe-tRNA(Phe) + 16 Pro-tRNA(Pro) + 20 Ser-tRNA(Ser) + 19 Thr-tRNA(Thr) + 2 Trp-tRNA(Trp) + 9 Tyr-tRNA(Tyr) + 32 Val-tRNA(Val) => 1242 H+ + 1242 phosphate + 621 ADP + 621 GDP + 15 tRNA(Ala) + 17 tRNA(Arg) + 15 tRNA(Asn) + 19 tRNA(Asp) + 4 tRNA(Cys) + 14 tRNA(Gln) + 21 tRNA(Glu) + 13 tRNA(Gly) + 5 tRNA(His) + 22 tRNA(Ile) + 29 tRNA(Leu) + 15 tRNA(Lys) + 8 tRNA(Met) + 15 tRNA(Phe) + 16 tRNA(Pro) + 20 tRNA(Ser) + 19 tRNA(Thr) + 2 tRNA(Trp) + 9 tRNA(Tyr) + 32 tRNA(Val) + YIL145C_peptide  (cytoplasm)

18570. r_YIL155C_peptide_translation
   2602 H2O + 1301 ATP + 1301 GTP + 53 Ala-tRNA(Ala) + 30 Arg-tRNA(Arg) + 33 Asn-tRNA(Asn) + 36 Asp-tRNA(Asp) + 8 Cys-tRNA(Cys) + 21 Gln-tRNA(Gln) + 34 Glu-tRNA(Glu) + 40 Gly-tRNA(Gly) + 13 His-tRNA(His) + 32 Ile-tRNA(Ile) + 60 Leu-tRNA(Leu) + 42 Lys-tRNA(Lys) + 19 Met-tRNA(Met) + 29 Phe-tRNA(Phe) + 32 Pro-tRNA(Pro) + 41 Ser-tRNA(Ser) + 46 Thr-tRNA(Thr) + 9 Trp-tRNA(Trp) + 23 Tyr-tRNA(Tyr) + 49 Val-tRNA(Val) => 2602 H+ + 2602 phosphate + 1301 ADP + 1301 GDP + 53 tRNA(Ala) + 30 tRNA(Arg) + 33 tRNA(Asn) + 36 tRNA(Asp) + 8 tRNA(Cys) + 21 tRNA(Gln) + 34 tRNA(Glu) + 40 tRNA(Gly) + 13 tRNA(His) + 32 tRNA(Ile) + 60 tRNA(Leu) + 42 tRNA(Lys) + 19 tRNA(Met) + 29 tRNA(Phe) + 32 tRNA(Pro) + 41 tRNA(Ser) + 46 tRNA(Thr) + 9 tRNA(Trp) + 23 tRNA(Tyr) + 49 tRNA(Val) + YIL155C_peptide  (cytoplasm)

18571. r_YIL160C_peptide_translation
   1674 H2O + 837 ATP + 837 GTP + 44 Ala-tRNA(Ala) + 19 Arg-tRNA(Arg) + 28 Asn-tRNA(Asn) + 19 Asp-tRNA(Asp) + 8 Cys-tRNA(Cys) + 16 Gln-tRNA(Gln) + 26 Glu-tRNA(Glu) + 38 Gly-tRNA(Gly) + 4 His-tRNA(His) + 33 Ile-tRNA(Ile) + 37 Leu-tRNA(Leu) + 27 Lys-tRNA(Lys) + 9 Met-tRNA(Met) + 14 Phe-tRNA(Phe) + 19 Pro-tRNA(Pro) + 24 Ser-tRNA(Ser) + 15 Thr-tRNA(Thr) + 9 Tyr-tRNA(Tyr) + 29 Val-tRNA(Val) => 1674 H+ + 1674 phosphate + 837 ADP + 837 GDP + 44 tRNA(Ala) + 19 tRNA(Arg) + 28 tRNA(Asn) + 19 tRNA(Asp) + 8 tRNA(Cys) + 16 tRNA(Gln) + 26 tRNA(Glu) + 38 tRNA(Gly) + 4 tRNA(His) + 33 tRNA(Ile) + 37 tRNA(Leu) + 27 tRNA(Lys) + 9 tRNA(Met) + 14 tRNA(Phe) + 19 tRNA(Pro) + 24 tRNA(Ser) + 15 tRNA(Thr) + 9 tRNA(Tyr) + 29 tRNA(Val) + YIL160C_peptide  (cytoplasm)

18572. r_YIL162W_peptide_translation
   2134 H2O + 1067 ATP + 1067 GTP + 34 Ala-tRNA(Ala) + 13 Arg-tRNA(Arg) + 44 Asn-tRNA(Asn) + 32 Asp-tRNA(Asp) + 2 Cys-tRNA(Cys) + 19 Gln-tRNA(Gln) + 30 Glu-tRNA(Glu) + 31 Gly-tRNA(Gly) + 4 His-tRNA(His) + 19 Ile-tRNA(Ile) + 39 Leu-tRNA(Leu) + 26 Lys-tRNA(Lys) + 12 Met-tRNA(Met) + 39 Phe-tRNA(Phe) + 26 Pro-tRNA(Pro) + 48 Ser-tRNA(Ser) + 39 Thr-tRNA(Thr) + 16 Trp-tRNA(Trp) + 31 Tyr-tRNA(Tyr) + 29 Val-tRNA(Val) => 2134 H+ + 2134 phosphate + 1067 ADP + 1067 GDP + 34 tRNA(Ala) + 13 tRNA(Arg) + 44 tRNA(Asn) + 32 tRNA(Asp) + 2 tRNA(Cys) + 19 tRNA(Gln) + 30 tRNA(Glu) + 31 tRNA(Gly) + 4 tRNA(His) + 19 tRNA(Ile) + 39 tRNA(Leu) + 26 tRNA(Lys) + 12 tRNA(Met) + 39 tRNA(Phe) + 26 tRNA(Pro) + 48 tRNA(Ser) + 39 tRNA(Thr) + 16 tRNA(Trp) + 31 tRNA(Tyr) + 29 tRNA(Val) + YIL162W_peptide  (cytoplasm)

18573. r_YIL172C_peptide_translation
   2362 H2O + 1181 ATP + 1181 GTP + 29 Ala-tRNA(Ala) + 30 Arg-tRNA(Arg) + 36 Asn-tRNA(Asn) + 42 Asp-tRNA(Asp) + 5 Cys-tRNA(Cys) + 11 Gln-tRNA(Gln) + 50 Glu-tRNA(Glu) + 33 Gly-tRNA(Gly) + 14 His-tRNA(His) + 34 Ile-tRNA(Ile) + 38 Leu-tRNA(Leu) + 44 Lys-tRNA(Lys) + 11 Met-tRNA(Met) + 36 Phe-tRNA(Phe) + 30 Pro-tRNA(Pro) + 50 Ser-tRNA(Ser) + 29 Thr-tRNA(Thr) + 20 Trp-tRNA(Trp) + 27 Tyr-tRNA(Tyr) + 21 Val-tRNA(Val) => 2362 H+ + 2362 phosphate + 1181 ADP + 1181 GDP + 29 tRNA(Ala) + 30 tRNA(Arg) + 36 tRNA(Asn) + 42 tRNA(Asp) + 5 tRNA(Cys) + 11 tRNA(Gln) + 50 tRNA(Glu) + 33 tRNA(Gly) + 14 tRNA(His) + 34 tRNA(Ile) + 38 tRNA(Leu) + 44 tRNA(Lys) + 11 tRNA(Met) + 36 tRNA(Phe) + 30 tRNA(Pro) + 50 tRNA(Ser) + 29 tRNA(Thr) + 20 tRNA(Trp) + 27 tRNA(Tyr) + 21 tRNA(Val) + YIL172C_peptide  (cytoplasm)

18574. r_YIR027C_peptide_translation
   1846 H2O + 923 ATP + 923 GTP + 29 Ala-tRNA(Ala) + 15 Arg-tRNA(Arg) + 19 Asn-tRNA(Asn) + 21 Asp-tRNA(Asp) + 11 Cys-tRNA(Cys) + 14 Gln-tRNA(Gln) + 30 Glu-tRNA(Glu) + 38 Gly-tRNA(Gly) + 15 His-tRNA(His) + 30 Ile-tRNA(Ile) + 41 Leu-tRNA(Leu) + 23 Lys-tRNA(Lys) + 11 Met-tRNA(Met) + 16 Phe-tRNA(Phe) + 29 Pro-tRNA(Pro) + 33 Ser-tRNA(Ser) + 33 Thr-tRNA(Thr) + 6 Trp-tRNA(Trp) + 10 Tyr-tRNA(Tyr) + 37 Val-tRNA(Val) => 1846 H+ + 1846 phosphate + 923 ADP + 923 GDP + 29 tRNA(Ala) + 15 tRNA(Arg) + 19 tRNA(Asn) + 21 tRNA(Asp) + 11 tRNA(Cys) + 14 tRNA(Gln) + 30 tRNA(Glu) + 38 tRNA(Gly) + 15 tRNA(His) + 30 tRNA(Ile) + 41 tRNA(Leu) + 23 tRNA(Lys) + 11 tRNA(Met) + 16 tRNA(Phe) + 29 tRNA(Pro) + 33 tRNA(Ser) + 33 tRNA(Thr) + 6 tRNA(Trp) + 10 tRNA(Tyr) + 37 tRNA(Val) + YIR027C_peptide  (cytoplasm)

18575. r_YIR028W_peptide_translation
   2546 H2O + 1273 ATP + 1273 GTP + 54 Ala-tRNA(Ala) + 23 Arg-tRNA(Arg) + 36 Asn-tRNA(Asn) + 23 Asp-tRNA(Asp) + 14 Cys-tRNA(Cys) + 12 Gln-tRNA(Gln) + 22 Glu-tRNA(Glu) + 42 Gly-tRNA(Gly) + 8 His-tRNA(His) + 51 Ile-tRNA(Ile) + 57 Leu-tRNA(Leu) + 25 Lys-tRNA(Lys) + 12 Met-tRNA(Met) + 55 Phe-tRNA(Phe) + 28 Pro-tRNA(Pro) + 44 Ser-tRNA(Ser) + 32 Thr-tRNA(Thr) + 22 Trp-tRNA(Trp) + 29 Tyr-tRNA(Tyr) + 47 Val-tRNA(Val) => 2546 H+ + 2546 phosphate + 1273 ADP + 1273 GDP + 54 tRNA(Ala) + 23 tRNA(Arg) + 36 tRNA(Asn) + 23 tRNA(Asp) + 14 tRNA(Cys) + 12 tRNA(Gln) + 22 tRNA(Glu) + 42 tRNA(Gly) + 8 tRNA(His) + 51 tRNA(Ile) + 57 tRNA(Leu) + 25 tRNA(Lys) + 12 tRNA(Met) + 55 tRNA(Phe) + 28 tRNA(Pro) + 44 tRNA(Ser) + 32 tRNA(Thr) + 22 tRNA(Trp) + 29 tRNA(Tyr) + 47 tRNA(Val) + YIR028W_peptide  (cytoplasm)

18576. r_YIR029W_peptide_translation
   1378 H2O + 689 ATP + 689 GTP + 19 Ala-tRNA(Ala) + 20 Arg-tRNA(Arg) + 11 Asn-tRNA(Asn) + 21 Asp-tRNA(Asp) + 3 Cys-tRNA(Cys) + 7 Gln-tRNA(Gln) + 29 Glu-tRNA(Glu) + 33 Gly-tRNA(Gly) + 13 His-tRNA(His) + 28 Ile-tRNA(Ile) + 18 Leu-tRNA(Leu) + 22 Lys-tRNA(Lys) + 6 Met-tRNA(Met) + 18 Phe-tRNA(Phe) + 13 Pro-tRNA(Pro) + 23 Ser-tRNA(Ser) + 15 Thr-tRNA(Thr) + 9 Trp-tRNA(Trp) + 9 Tyr-tRNA(Tyr) + 27 Val-tRNA(Val) => 1378 H+ + 1378 phosphate + 689 ADP + 689 GDP + 19 tRNA(Ala) + 20 tRNA(Arg) + 11 tRNA(Asn) + 21 tRNA(Asp) + 3 tRNA(Cys) + 7 tRNA(Gln) + 29 tRNA(Glu) + 33 tRNA(Gly) + 13 tRNA(His) + 28 tRNA(Ile) + 18 tRNA(Leu) + 22 tRNA(Lys) + 6 tRNA(Met) + 18 tRNA(Phe) + 13 tRNA(Pro) + 23 tRNA(Ser) + 15 tRNA(Thr) + 9 tRNA(Trp) + 9 tRNA(Tyr) + 27 tRNA(Val) + YIR029W_peptide  (cytoplasm)

18577. r_YIR031C_peptide_translation
   2222 H2O + 1111 ATP + 1111 GTP + 40 Ala-tRNA(Ala) + 27 Arg-tRNA(Arg) + 30 Asn-tRNA(Asn) + 36 Asp-tRNA(Asp) + 6 Cys-tRNA(Cys) + 17 Gln-tRNA(Gln) + 33 Glu-tRNA(Glu) + 27 Gly-tRNA(Gly) + 15 His-tRNA(His) + 40 Ile-tRNA(Ile) + 52 Leu-tRNA(Leu) + 34 Lys-tRNA(Lys) + 19 Met-tRNA(Met) + 22 Phe-tRNA(Phe) + 31 Pro-tRNA(Pro) + 30 Ser-tRNA(Ser) + 37 Thr-tRNA(Thr) + 8 Trp-tRNA(Trp) + 19 Tyr-tRNA(Tyr) + 32 Val-tRNA(Val) => 2222 H+ + 2222 phosphate + 1111 ADP + 1111 GDP + 40 tRNA(Ala) + 27 tRNA(Arg) + 30 tRNA(Asn) + 36 tRNA(Asp) + 6 tRNA(Cys) + 17 tRNA(Gln) + 33 tRNA(Glu) + 27 tRNA(Gly) + 15 tRNA(His) + 40 tRNA(Ile) + 52 tRNA(Leu) + 34 tRNA(Lys) + 19 tRNA(Met) + 22 tRNA(Phe) + 31 tRNA(Pro) + 30 tRNA(Ser) + 37 tRNA(Thr) + 8 tRNA(Trp) + 19 tRNA(Tyr) + 32 tRNA(Val) + YIR031C_peptide  (cytoplasm)

18578. r_YIR032C_peptide_translation
   786 H2O + 393 ATP + 393 GTP + 10 Ala-tRNA(Ala) + 6 Arg-tRNA(Arg) + 9 Asn-tRNA(Asn) + 8 Asp-tRNA(Asp) + 5 Cys-tRNA(Cys) + 9 Gln-tRNA(Gln) + 17 Glu-tRNA(Glu) + 11 Gly-tRNA(Gly) + 6 His-tRNA(His) + 12 Ile-tRNA(Ile) + 16 Leu-tRNA(Leu) + 11 Lys-tRNA(Lys) + 5 Met-tRNA(Met) + 7 Phe-tRNA(Phe) + 10 Pro-tRNA(Pro) + 15 Ser-tRNA(Ser) + 14 Thr-tRNA(Thr) + 2 Trp-tRNA(Trp) + 5 Tyr-tRNA(Tyr) + 18 Val-tRNA(Val) => 786 H+ + 786 phosphate + 393 ADP + 393 GDP + 10 tRNA(Ala) + 6 tRNA(Arg) + 9 tRNA(Asn) + 8 tRNA(Asp) + 5 tRNA(Cys) + 9 tRNA(Gln) + 17 tRNA(Glu) + 11 tRNA(Gly) + 6 tRNA(His) + 12 tRNA(Ile) + 16 tRNA(Leu) + 11 tRNA(Lys) + 5 tRNA(Met) + 7 tRNA(Phe) + 10 tRNA(Pro) + 15 tRNA(Ser) + 14 tRNA(Thr) + 2 tRNA(Trp) + 5 tRNA(Tyr) + 18 tRNA(Val) + YIR032C_peptide  (cytoplasm)

18579. r_YIR034C_peptide_translation
   1498 H2O + 749 ATP + 749 GTP + 37 Ala-tRNA(Ala) + 22 Arg-tRNA(Arg) + 14 Asn-tRNA(Asn) + 22 Asp-tRNA(Asp) + 4 Cys-tRNA(Cys) + 9 Gln-tRNA(Gln) + 18 Glu-tRNA(Glu) + 21 Gly-tRNA(Gly) + 11 His-tRNA(His) + 25 Ile-tRNA(Ile) + 35 Leu-tRNA(Leu) + 26 Lys-tRNA(Lys) + 5 Met-tRNA(Met) + 17 Phe-tRNA(Phe) + 28 Pro-tRNA(Pro) + 17 Ser-tRNA(Ser) + 25 Thr-tRNA(Thr) + 5 Trp-tRNA(Trp) + 9 Tyr-tRNA(Tyr) + 24 Val-tRNA(Val) => 1498 H+ + 1498 phosphate + 749 ADP + 749 GDP + 37 tRNA(Ala) + 22 tRNA(Arg) + 14 tRNA(Asn) + 22 tRNA(Asp) + 4 tRNA(Cys) + 9 tRNA(Gln) + 18 tRNA(Glu) + 21 tRNA(Gly) + 11 tRNA(His) + 25 tRNA(Ile) + 35 tRNA(Leu) + 26 tRNA(Lys) + 5 tRNA(Met) + 17 tRNA(Phe) + 28 tRNA(Pro) + 17 tRNA(Ser) + 25 tRNA(Thr) + 5 tRNA(Trp) + 9 tRNA(Tyr) + 24 tRNA(Val) + YIR034C_peptide  (cytoplasm)

18580. r_YIR036C_peptide_translation
   1058 H2O + 529 ATP + 529 GTP + 20 Ala-tRNA(Ala) + 13 Arg-tRNA(Arg) + 8 Asn-tRNA(Asn) + 15 Asp-tRNA(Asp) + 4 Cys-tRNA(Cys) + 13 Gln-tRNA(Gln) + 16 Glu-tRNA(Glu) + 21 Gly-tRNA(Gly) + 3 His-tRNA(His) + 16 Ile-tRNA(Ile) + 27 Leu-tRNA(Leu) + 16 Lys-tRNA(Lys) + 7 Met-tRNA(Met) + 8 Phe-tRNA(Phe) + 12 Pro-tRNA(Pro) + 21 Ser-tRNA(Ser) + 9 Thr-tRNA(Thr) + 2 Trp-tRNA(Trp) + 8 Tyr-tRNA(Tyr) + 25 Val-tRNA(Val) => 1058 H+ + 1058 phosphate + 529 ADP + 529 GDP + 20 tRNA(Ala) + 13 tRNA(Arg) + 8 tRNA(Asn) + 15 tRNA(Asp) + 4 tRNA(Cys) + 13 tRNA(Gln) + 16 tRNA(Glu) + 21 tRNA(Gly) + 3 tRNA(His) + 16 tRNA(Ile) + 27 tRNA(Leu) + 16 tRNA(Lys) + 7 tRNA(Met) + 8 tRNA(Phe) + 12 tRNA(Pro) + 21 tRNA(Ser) + 9 tRNA(Thr) + 2 tRNA(Trp) + 8 tRNA(Tyr) + 25 tRNA(Val) + YIR036C_peptide  (cytoplasm)

18581. r_YIR037W_peptide_translation
   658 H2O + 329 ATP + 329 GTP + 4 Ala-tRNA(Ala) + 3 Arg-tRNA(Arg) + 6 Asn-tRNA(Asn) + 7 Asp-tRNA(Asp) + 3 Cys-tRNA(Cys) + 8 Gln-tRNA(Gln) + 15 Glu-tRNA(Glu) + 14 Gly-tRNA(Gly) + His-tRNA(His) + 8 Ile-tRNA(Ile) + 14 Leu-tRNA(Leu) + 21 Lys-tRNA(Lys) + 4 Met-tRNA(Met) + 12 Phe-tRNA(Phe) + 9 Pro-tRNA(Pro) + 10 Ser-tRNA(Ser) + 5 Thr-tRNA(Thr) + Trp-tRNA(Trp) + 8 Tyr-tRNA(Tyr) + 11 Val-tRNA(Val) => 658 H+ + 658 phosphate + 329 ADP + 329 GDP + 4 tRNA(Ala) + 3 tRNA(Arg) + 6 tRNA(Asn) + 7 tRNA(Asp) + 3 tRNA(Cys) + 8 tRNA(Gln) + 15 tRNA(Glu) + 14 tRNA(Gly) + tRNA(His) + 8 tRNA(Ile) + 14 tRNA(Leu) + 21 tRNA(Lys) + 4 tRNA(Met) + 12 tRNA(Phe) + 9 tRNA(Pro) + 10 tRNA(Ser) + 5 tRNA(Thr) + tRNA(Trp) + 8 tRNA(Tyr) + 11 tRNA(Val) + YIR037W_peptide  (cytoplasm)

18582. r_YIR038C_peptide_translation
   942 H2O + 471 ATP + 471 GTP + 18 Ala-tRNA(Ala) + 9 Arg-tRNA(Arg) + 7 Asn-tRNA(Asn) + 14 Asp-tRNA(Asp) + 8 Gln-tRNA(Gln) + 17 Glu-tRNA(Glu) + 11 Gly-tRNA(Gly) + 7 His-tRNA(His) + 16 Ile-tRNA(Ile) + 26 Leu-tRNA(Leu) + 19 Lys-tRNA(Lys) + 7 Met-tRNA(Met) + 14 Phe-tRNA(Phe) + 13 Pro-tRNA(Pro) + 21 Ser-tRNA(Ser) + 3 Thr-tRNA(Thr) + 3 Trp-tRNA(Trp) + 11 Tyr-tRNA(Tyr) + 11 Val-tRNA(Val) => 942 H+ + 942 phosphate + 471 ADP + 471 GDP + 18 tRNA(Ala) + 9 tRNA(Arg) + 7 tRNA(Asn) + 14 tRNA(Asp) + 8 tRNA(Gln) + 17 tRNA(Glu) + 11 tRNA(Gly) + 7 tRNA(His) + 16 tRNA(Ile) + 26 tRNA(Leu) + 19 tRNA(Lys) + 7 tRNA(Met) + 14 tRNA(Phe) + 13 tRNA(Pro) + 21 tRNA(Ser) + 3 tRNA(Thr) + 3 tRNA(Trp) + 11 tRNA(Tyr) + 11 tRNA(Val) + YIR038C_peptide  (cytoplasm)

18583. r_YJL003W_peptide_translation
   478 H2O + 239 ATP + 239 GTP + 6 Ala-tRNA(Ala) + 10 Arg-tRNA(Arg) + 3 Asn-tRNA(Asn) + 5 Asp-tRNA(Asp) + Cys-tRNA(Cys) + 6 Gln-tRNA(Gln) + 13 Glu-tRNA(Glu) + 6 Gly-tRNA(Gly) + His-tRNA(His) + 6 Ile-tRNA(Ile) + 11 Leu-tRNA(Leu) + 11 Lys-tRNA(Lys) + 2 Met-tRNA(Met) + 9 Phe-tRNA(Phe) + 3 Pro-tRNA(Pro) + 10 Ser-tRNA(Ser) + 2 Thr-tRNA(Thr) + 3 Trp-tRNA(Trp) + 5 Tyr-tRNA(Tyr) + 6 Val-tRNA(Val) => 478 H+ + 478 phosphate + 239 ADP + 239 GDP + 6 tRNA(Ala) + 10 tRNA(Arg) + 3 tRNA(Asn) + 5 tRNA(Asp) + tRNA(Cys) + 6 tRNA(Gln) + 13 tRNA(Glu) + 6 tRNA(Gly) + tRNA(His) + 6 tRNA(Ile) + 11 tRNA(Leu) + 11 tRNA(Lys) + 2 tRNA(Met) + 9 tRNA(Phe) + 3 tRNA(Pro) + 10 tRNA(Ser) + 2 tRNA(Thr) + 3 tRNA(Trp) + 5 tRNA(Tyr) + 6 tRNA(Val) + YJL003W_peptide  (cytoplasm)

18584. r_YJL005W_peptide_translation
   8110 H2O + 4055 ATP + 4055 GTP + 94 Ala-tRNA(Ala) + 102 Arg-tRNA(Arg) + 155 Asn-tRNA(Asn) + 125 Asp-tRNA(Asp) + 20 Cys-tRNA(Cys) + 63 Gln-tRNA(Gln) + 118 Glu-tRNA(Glu) + 82 Gly-tRNA(Gly) + 55 His-tRNA(His) + 112 Ile-tRNA(Ile) + 211 Leu-tRNA(Leu) + 135 Lys-tRNA(Lys) + 52 Met-tRNA(Met) + 74 Phe-tRNA(Phe) + 87 Pro-tRNA(Pro) + 241 Ser-tRNA(Ser) + 133 Thr-tRNA(Thr) + 12 Trp-tRNA(Trp) + 55 Tyr-tRNA(Tyr) + 101 Val-tRNA(Val) => 8110 H+ + 8110 phosphate + 4055 ADP + 4055 GDP + 94 tRNA(Ala) + 102 tRNA(Arg) + 155 tRNA(Asn) + 125 tRNA(Asp) + 20 tRNA(Cys) + 63 tRNA(Gln) + 118 tRNA(Glu) + 82 tRNA(Gly) + 55 tRNA(His) + 112 tRNA(Ile) + 211 tRNA(Leu) + 135 tRNA(Lys) + 52 tRNA(Met) + 74 tRNA(Phe) + 87 tRNA(Pro) + 241 tRNA(Ser) + 133 tRNA(Thr) + 12 tRNA(Trp) + 55 tRNA(Tyr) + 101 tRNA(Val) + YJL005W_peptide  (cytoplasm)

18585. r_YJL026W_peptide_translation
   1602 H2O + 801 ATP + 801 GTP + 35 Ala-tRNA(Ala) + 15 Arg-tRNA(Arg) + 23 Asn-tRNA(Asn) + 23 Asp-tRNA(Asp) + 2 Cys-tRNA(Cys) + 9 Gln-tRNA(Gln) + 45 Glu-tRNA(Glu) + 14 Gly-tRNA(Gly) + 10 His-tRNA(His) + 24 Ile-tRNA(Ile) + 36 Leu-tRNA(Leu) + 35 Lys-tRNA(Lys) + 12 Met-tRNA(Met) + 30 Phe-tRNA(Phe) + 12 Pro-tRNA(Pro) + 25 Ser-tRNA(Ser) + 14 Thr-tRNA(Thr) + 6 Trp-tRNA(Trp) + 11 Tyr-tRNA(Tyr) + 19 Val-tRNA(Val) => 1602 H+ + 1602 phosphate + 801 ADP + 801 GDP + 35 tRNA(Ala) + 15 tRNA(Arg) + 23 tRNA(Asn) + 23 tRNA(Asp) + 2 tRNA(Cys) + 9 tRNA(Gln) + 45 tRNA(Glu) + 14 tRNA(Gly) + 10 tRNA(His) + 24 tRNA(Ile) + 36 tRNA(Leu) + 35 tRNA(Lys) + 12 tRNA(Met) + 30 tRNA(Phe) + 12 tRNA(Pro) + 25 tRNA(Ser) + 14 tRNA(Thr) + 6 tRNA(Trp) + 11 tRNA(Tyr) + 19 tRNA(Val) + YJL026W_peptide  (cytoplasm)